76856.6 (emmamglass/Bacterial_Pathogens_GENRE_Database): Arginine and proline metabolism
Organism: Fusobacterium nucleatum subsp. nucleatum
20 reactions and 20 genes.
The model file names no subsystems; reactions are grouped by the subsystem or pathway that their identifiers have in BiGG, VMH, KEGG or MetaCyc, so a group may be only a fragment of its pathway.
Gene identifiers with a prefix, such as fnu:FN0501, appear to be sequence matches in KEGG and can belong to other species.

- L-Arginine + H+ ⇌ Agmatine + CO2 in the cytosol. ARGDC (EC 4.1.1.19), encoded by fnu:FN0501.
- Ornithine + Carbamoylphosphate → Citrulline + Phosphate + H+ in the cytosol. Carbamoyl-phosphate:L-ornithine carbamoyltransferase (EC 2.1.3.3), encoded by csci:HDCHBGLK_00892.
- L-Proline → H2O in the cytosol. rxn05776 (EC 3.4.11.5), encoded by fnu:FN0752.
- Ornithine + H+ → CO2 + Putrescine in the cytosol. Ornithine Decarboxylase (EC 4.1.1.17), encoded by nsh:GXM_10276.
- Putrescine + Acetyl-CoA → N-Acetylputrescine + CoA + H+ in the cytosol. Acetyl-Coa:Putrescine N-Acetyltransferase (EC 2.3.1.57), encoded by hhw:NCTC503_00024 or fnu:FN1057 or rpm:RSPPHO_03269.
- NADP + L-Proline ⇌ 1-Pyrroline-5-carboxylate + NADPH + 2 H+ in the cytosol. 1-pyrroline-5-carboxylate reductase (EC 1.5.1.2), encoded by fpla:A4U99_07255.
- NAD + L-Proline ⇌ NADH + 2 H+ + 1-Pyrroline-5-carboxylate in the cytosol. 1-pyrroline-5-carboxylate reductase (EC 1.5.1.2), encoded by fpla:A4U99_07255.
- trans-4-Hydroxy-L-proline + NAD ⇌ 3-Hydroxy-L-1-pyrroline-5-carboxylate + NADH + 2 H+ in the cytosol. HPROa (EC 1.5.1.2), encoded by fpla:A4U99_07255.
- NADP + trans-4-Hydroxy-L-proline ⇌ NADPH + 2 H+ + 3-Hydroxy-L-1-pyrroline-5-carboxylate in the cytosol. L-hydroxyproline dehydrogenase (NADP) (EC 1.5.1.2), encoded by fpla:A4U99_07255.
- (2S,4R)-2-amino-4-hydroxypentanedioate + 2-Oxoglutarate ⇌ (2R)-2-hydroxy-4-oxopentanedioate + L-Glutamate in the cytosol. L-erythro-4-Hydroxyglutamate:2-oxoglutarate aminotransferase (EC 2.6.1.1, 2.6.1.23), encoded by fnu:FN1152 or aman:B6F84_11190.
- Acetyl-CoA + L-Glutamate → N-Acetyl-L-glutamate + CoA + H+ in the cytosol. Amino-Acid N-Acetyltransferase (EC 2.3.1.1), encoded by bvv:BHK69_01650.
- ATP + Urea + H2CO3 ⇌ Allophanate + ADP + Phosphate + H+ in the cytosol. Urea:carbon-dioxide ligase (ADP-forming) (EC 6.3.4.6), encoded by htq:FRZ44_06530.
- Allophanate + H2O + 3 H+ → 2 CO2 + 2 NH3 in the cytosol. Urea-1-carboxylate amidohydrolase (EC 3.5.1.54), encoded by rru:Rru_A1505 or ndp:E2C04_14660.
- 4-Guanidinobutanamide + H2O → 4-Guanidinobutanoate + NH3 in the cytosol. 4-Guanidinobutanamide amidohydrolase (EC 3.5.1.4), encoded by vei:Veis_0353 or lagg:B0E33_10030.
- Creatinine + H2O ⇌ Creatine in the cytosol. Creatinine amidohydrolase (EC 3.5.2.10), encoded by crs:FQB35_12790.
- N4-Acetylaminobutanal + H2O + NAD ⇌ 4-Acetamidobutanoate + NADH + 2 H+ in the cytosol. N4-Acetylaminobutanal:NAD+ oxidoreductase (EC 1.2.1.3), encoded by fhw:RN87_05310.
- 4-Aminobutanal + H2O + NADP ⇌ GABA + NADPH + 2 H+ in the cytosol. 4-Aminobutyraldehyde:NAD+ oxidoreductase (EC 1.2.1.3), encoded by fhw:RN87_05310.
- H2O + NAD + 4-Aminobutanal ⇌ NADH + 2 H+ + GABA in the cytosol. 1-pyrroline dehydrogenase (EC 1.2.1.-, 1.2.1.19, 1.2.1.3), encoded by fhw:RN87_05310.
- H2O + H+ + Creatinine ⇌ N-Methylhydantoin + NH3 in the cytosol. Creatinine iminohydrolase (EC 3.5.4.1, 3.5.4.21), encoded by loki:Lokiarch_40350.
- L-Proline → D-Proline in the cytosol. Proline Racemase (EC 5.1.1.4), encoded by hdi:HDIA_0807.

Genes: fnu:FN0501, csci:HDCHBGLK_00892, hhw:NCTC503_00024, fnu:FN1057, rpm:RSPPHO_03269, fnu:FN0752, nsh:GXM_10276, fpla:A4U99_07255, fnu:FN1152, aman:B6F84_11190, htq:FRZ44_06530, vei:Veis_0353, lagg:B0E33_10030, bvv:BHK69_01650, rru:Rru_A1505, ndp:E2C04_14660, crs:FQB35_12790, fhw:RN87_05310, loki:Lokiarch_40350, hdi:HDIA_0807